GCA_013304445.1 (dienerlab/2026_strain_course): guanosine deoxyribonucleotides de novo biosynthesis I
Organism: an organism or community that the file does not name
17 reactions and 3 genes.

1. ATP:2'-deoxy-5-hydroxymethylcytidine-5'-diphosphate phosphotransferase, EC 2.7.4.6
   ATP + 2'-Deoxy-5-hydroxymethylcytidine-5'-diphosphate ⇌ ADP + 2'-Deoxy-5-hydroxymethylcytidine-5'-triphosphate  (cytosol)
   Genes: JAAITA010000003_1_140

2. ATP:UDP phosphotransferase, EC 2.7.4.6
   ATP + UDP ⇌ ADP + UTP  (cytosol)
   Genes: JAAITA010000003_1_140

3. ATP:GDP phosphotransferase, EC 2.7.4.6
   ATP + GDP ⇌ ADP + GTP  (cytosol)
   Genes: JAAITA010000003_1_140

4. ATP:nucleoside-diphosphate phosphotransferase, EC 2.7.4.6
   ATP + NDP ⇌ ADP + NTP  (cytosol)
   Genes: JAAITA010000003_1_140

5. ATP:CDP phosphotransferase, EC 2.7.4.6
   ATP + CDP ⇌ ADP + CTP  (cytosol)
   Genes: JAAITA010000003_1_140

6. ATP:IDP phosphotransferase, EC 2.7.4.6
   ATP + IDP ⇌ ADP + ITP  (cytosol)
   Genes: JAAITA010000003_1_140

7. ATP:dTDP phosphotransferase, EC 2.7.4.6
   ATP + dTDP ⇌ ADP + TTP  (cytosol)
   Genes: JAAITA010000003_1_140

8. ATP:dIDP phosphotransferase, EC 2.7.4.6
   ATP + dIDP ⇌ ADP + dITP  (cytosol)
   Genes: JAAITA010000003_1_140

9. ATP:dADP phosphotransferase, EC 2.7.4.6
   ATP + dADP ⇌ ADP + dATP  (cytosol)
   Genes: JAAITA010000003_1_140

10. ATP:dGDP phosphotransferase, EC 2.7.4.6
   ATP + dGDP ⇌ ADP + dGTP  (cytosol)
   Genes: JAAITA010000003_1_140

11. ATP:dCDP phosphotransferase, EC 2.7.4.6
   ATP + dCDP ⇌ ADP + dCTP  (cytosol)
   Genes: JAAITA010000003_1_140

12. ATP:dUDP phosphotransferase, EC 2.7.4.6
   ATP + dUDP ⇌ ADP + dUTP  (cytosol)
   Genes: JAAITA010000003_1_140

13. 2'-Deoxyadenosine 5'-diphosphate:oxidized-thioredoxin 2'-oxidoreductase, EC 1.17.4.1
   ADP + trdrd → H2O + dADP + trdox  (cytosol)
   Genes: JAAITA010000001_1_115 and JAAITA010000001_1_116

14. 2'-Deoxyribonucleoside diphosphate:oxidized-thioredoxin 2'-oxidoreductase, EC 1.17.4.1
   H2O + trdox + 2'-Deoxyribonucleoside diphosphate ⇌ trdrd + Ribonucleoside diphosphate  (cytosol)
   Genes: JAAITA010000001_1_115 and JAAITA010000001_1_116

15. 2'-Deoxyguanosine 5'-diphosphate:oxidized-thioredoxin 2'-oxidoreductase, EC 1.17.4.1
   GDP + trdrd → H2O + dGDP + trdox  (cytosol)
   Genes: JAAITA010000001_1_115 and JAAITA010000001_1_116

16. 2'-Deoxyuridine 5'-diphosphate:oxidized-thioredoxin 2'-oxidoreductase, EC 1.17.4.1
   UDP + trdrd → H2O + dUDP + trdox  (cytosol)
   Genes: JAAITA010000001_1_115 and JAAITA010000001_1_116

17. 2'-Deoxycytidine diphosphate:oxidized-thioredoxin 2'-oxidoreductase, EC 1.17.4.1
   CDP + trdrd → H2O + dCDP + trdox  (cytosol)
   Genes: JAAITA010000001_1_115 and JAAITA010000001_1_116

Genes: JAAITA010000003_1_140, JAAITA010000001_1_115, JAAITA010000001_1_116